# Cardiolipin Biosynthesis CL(22:6(4Z,7Z,10Z,13Z,16Z,19Z)/18:0/14:0/18:4(6Z,9Z,12Z,15Z)) (SMP0239237)

Organism: Homo sapiens
Category: Metabolite Pathway / Metabolic

## Description
Cardiolipin (CL) is an important component of the inner mitochondrial membrane where it constitutes about 20% of the total lipid composition. It is essential for the optimal function of numerous enzymes that are involved in mitochondrial energy metabolism (Wikipedia). Cardiolipin biosynthesis occurs mainly in the mitochondria, but there also exists an alternative synthesis route for CDP-diacylglycerol that takes place in the endoplasmic reticulum. This second route may supplement this pathway. All membrane-localized enzymes are coloured dark green in the image. First, dihydroxyacetone phosphate (or glycerone phosphate) from glycolysis is used by the cytosolic enzyme glycerol-3-phosphate dehydrogenase [NAD(+)] to synthesize sn-glycerol 3-phosphate. Second, the mitochondrial outer membrane enzyme glycerol-3-phosphate acyltransferase esterifies an acyl-group to the sn-1 position of sn-glycerol 3-phosphate to form 1-acyl-sn-glycerol 3-phosphate (lysophosphatidic acid or LPA). Third, the enzyme 1-acyl-sn-glycerol-3-phosphate acyltransferase converts LPA into phosphatidic acid (PA or 1,2-diacyl-sn-glycerol 3-phosphate) by esterifying an acyl-group to the sn-2 position of the glycerol backbone. PA is then transferred to the inner mitochondrial membrane to continue cardiolipin synthesis. Fourth, magnesium-dependent phosphatidate cytidylyltransferase catalyzes the conversion of PA into CDP-diacylglycerol. Fifth, CDP-diacylglycerol--glycerol-3-phosphate 3-phosphatidyltransferase synthesizes phosphatidylglycerophosphate (PGP). Sixth, phosphatidylglycerophosphatase and protein-tyrosine phosphatase dephosphorylates PGP to form phosphatidylglycerol (PG). Last, cardiolipin synthase catalyzes the synthesis of cardiolipin by transferring a phosphatidyl group from a second CDP-diacylglycerol to PG. It requires a divalent metal cation cofactor.

## Proteins
Glycerol-3-phosphate dehydrogenase [NAD(+)], cytoplasmic (GPD1, P21695); 1-Acyl-sn-glycerol-3-phosphate acyltransferase epsilon (AGPAT5, Q9NUQ2); Phosphatidate cytidylyltransferase 2 (CDS2, O95674); CDP-diacylglycerol--glycerol-3-phosphate 3-phosphatidyltransferase, mitochondrial (PGS1, Q32NB8); Phosphatidylglycerophosphatase and protein-tyrosine phosphatase 1 (PTPMT1, Q8WUK0); Cardiolipin synthase (CRLS1, Q9UJA2); Glycerol-3-phosphate acyltransferase

## Genes in the diagram
GPAM

## Metabolites
CDP-DG(22:6(4Z,7Z,10Z,13Z,16Z,19Z)/18:0); Coenzyme A; Cytidine monophosphate; Cytidine triphosphate; Dihydroxyacetone phosphate; Docosahexaenoyl-CoA; Glycerol 3-phosphate; Hydrogen Ion; LysoPA(22:6(4Z,7Z,10Z,13Z,16Z,19Z)/0:0); NAD; NADH; PA(22:6(4Z,7Z,10Z,13Z,16Z,19Z)/18:0); PG(16:0/16:0); PGP(22:6(4Z,7Z,10Z,13Z,16Z,19Z)/18:0); Phosphate; Pyrophosphate; Stearoyl-CoA; Water

## Reactions among these elements
1. Dihydroxyacetone phosphate + NADH => Glycerol 3-phosphate + NAD; catalyst: Glycerol-3-phosphate dehydrogenase [NAD(+)], cytoplasmic (GPD1)
2. Docosahexaenoyl-CoA + Glycerol 3-phosphate => Coenzyme A + LysoPA(22:6(4Z,7Z,10Z,13Z,16Z,19Z)/0:0); catalyst: Glycerol-3-phosphate acyltransferase (GPAM)
3. LysoPA(22:6(4Z,7Z,10Z,13Z,16Z,19Z)/0:0) + Stearoyl-CoA => PA(22:6(4Z,7Z,10Z,13Z,16Z,19Z)/18:0) + Coenzyme A; catalyst: 1-Acyl-sn-glycerol-3-phosphate acyltransferase epsilon (AGPAT5)
4. Cytidine triphosphate + PA(22:6(4Z,7Z,10Z,13Z,16Z,19Z)/18:0) => Pyrophosphate + CDP-DG(22:6(4Z,7Z,10Z,13Z,16Z,19Z)/18:0); catalyst: Phosphatidate cytidylyltransferase 2 (CDS2)
5. CDP-DG(22:6(4Z,7Z,10Z,13Z,16Z,19Z)/18:0) + Glycerol 3-phosphate => PGP(22:6(4Z,7Z,10Z,13Z,16Z,19Z)/18:0) + Cytidine monophosphate; catalyst: CDP-diacylglycerol--glycerol-3-phosphate 3-phosphatidyltransferase, mitochondrial (PGS1)

## References
PMID 16678169, PMID 21173190, PMID 22409430, PMID 16460752, PMID 24549054, PMID 7772607, PMID 14702039, PMID 17974005